Biosynthesis of cofactors - Synechococcus sp. CBW1107
KEGG pathway sycb01240
Organism: Synechococcus sp. CBW1107 (Prokaryotes > Bacteria > Cyanobacteriota > Synechococcus)
The steps and any description are KEGG's general ones. This genome's genes are matched to them by orthology.
Only part of this genome's gene assignments is listed here.
Class: Pathway map

Reactions
Cobalt-factor III => Cobalt-precorrin 4. S-Adenosyl-L-methionine + Cobalt-factor III + Reduced acceptor <=> S-Adenosyl-L-homocysteine + Cobalt-precorrin 4 + Acceptor (R11580, EC 2.1.1.272). Catalysed by cobalt-precorrin 5A hydrolase / cobalt-factor III methyltransferase / precorrin-3B C17-methyltransferase: cobJ (I1E95_10355).
Cobalt-precorrin 5A => Cobalt-precorrin 5B. Cobalt-precorrin 5A + H2O <=> Cobalt-precorrin 5B + Acetaldehyde (R07772, EC 3.7.1.12). Catalysed by cobalt-precorrin 5A hydrolase / cobalt-factor III methyltransferase / precorrin-3B C17-methyltransferase: cobJ.
Precorrin 3B => Precorrin 4. S-Adenosyl-L-methionine + Precorrin 3B <=> S-Adenosyl-L-homocysteine + Precorrin 4 (R05180, EC 2.1.1.131). Catalysed by cobalt-precorrin 5A hydrolase / cobalt-factor III methyltransferase / precorrin-3B C17-methyltransferase: cobJ.
Malonyl-[acp] methyl ester => 3-Ketoglutaryl-[acp] methyl ester. Malonyl-[acp] methyl ester + Malonyl-[acyl-carrier protein] <=> 3-Ketoglutaryl-[acp] methyl ester + CO2 + Acyl-carrier protein (R10115, EC 2.3.1.179). Catalysed by 3-oxoacyl-[acyl-carrier-protein] synthase II: fabF (I1E95_06300).
Enoylglutaryl-[acp] methyl ester => Glutaryl-[acp] methyl ester. Enoylglutaryl-[acp] methyl ester + NADPH + H+ <=> Glutaryl-[acp] methyl ester + NADP+ (R10118, EC 1.3.1.10). Catalysed by enoyl-[acyl-carrier protein] reductase I: fabI (I1E95_09410).
Glutaryl-[acp] methyl ester => 3-Ketopimeloyl-[acp] methyl ester. Glutaryl-[acp] methyl ester + Malonyl-[acyl-carrier protein] <=> 3-Ketopimeloyl-[acp] methyl ester + CO2 + Acyl-carrier protein (R10119, EC 2.3.1.179). Catalysed by 3-oxoacyl-[acyl-carrier-protein] synthase II: fabF.
Enoylpimeloyl-[acp] methyl ester => Pimeloyl-[acyl-carrier protein] methyl ester. Enoylpimeloyl-[acp] methyl ester + NADPH + H+ <=> Pimeloyl-[acyl-carrier protein] methyl ester + NADP+ (R10122, EC 1.3.1.10). Catalysed by enoyl-[acyl-carrier protein] reductase I: fabI.
GTP => 2,5-Diamino-6-(5-phospho-D-ribosylamino)pyrimidin-4(3H)-one. GTP + 4 H2O <=> Formate + 2,5-Diamino-6-(5-phospho-D-ribosylamino)pyrimidin-4(3H)-one + 2 Orthophosphate (R00425, EC 3.5.4.25). Catalysed by 3,4-dihydroxy 2-butanone 4-phosphate synthase / GTP cyclohydrolase II: ribA (I1E95_13960).
D-Ribulose 5-phosphate => L-3,4-Dihydroxybutan-2-one 4-phosphate. D-Ribulose 5-phosphate <=> L-3,4-Dihydroxybutan-2-one 4-phosphate + Formate (R07281, EC 4.1.99.12). Catalysed by 3,4-dihydroxy 2-butanone 4-phosphate synthase / GTP cyclohydrolase II: ribA.
Thiamin monophosphate => Thiamin diphosphate. ATP + Thiamin monophosphate <=> ADP + Thiamin diphosphate (R00617, EC 2.7.4.16). Catalysed by thiamine-monophosphate kinase: thiL (I1E95_07480).
O-Phospho-4-hydroxy-L-threonine => 2-Amino-3-oxo-4-phosphonooxybutyrate. O-Phospho-4-hydroxy-L-threonine + NAD+ <=> 2-Amino-3-oxo-4-phosphonooxybutyrate + NADH + H+ (R05681, EC 1.1.1.262). Catalysed by 4-hydroxythreonine-4-phosphate dehydrogenase: pdxA (I1E95_07500).
2-Amino-3-oxo-4-phosphonooxybutyrate => 3-Amino-2-oxopropyl phosphate. 2-Amino-3-oxo-4-phosphonooxybutyrate <=> 3-Amino-2-oxopropyl phosphate + CO2 (R07406, EC 1.1.1.262). Catalysed by 4-hydroxythreonine-4-phosphate dehydrogenase: pdxA.
Enzyme N6-(dihydrolipoyl)lysine <=> Enzyme N6-(lipoyl)lysine. Enzyme N6-(dihydrolipoyl)lysine + NAD+ <=> Enzyme N6-(lipoyl)lysine + NADH + H+ (R07618, EC 1.8.1.4). Catalysed by dihydrolipoyl dehydrogenase: lpdA (I1E95_03560).
